One subsystem of 1196178.3 (emmamglass/PATHGENN), a genome-scale metabolic model of Listeria monocytogenes serotype 1/2a str. 98-2035: 5 reactions and 6 genes.
The model file names no subsystems; reactions are grouped by the subsystem or pathway that their identifiers have in BiGG, VMH, KEGG or MetaCyc, so a group may be only a fragment of its pathway.
Gene identifiers with a prefix, such as lmo:lmo2351, appear to be sequence matches in KEGG and can belong to other species.

reaction | equation | compartment | EC | gene rule | PMID
alkanesulfonate, reduced-FMN:oxygen oxidoreductase | Alkanesulfonate + O2 + FMNH2 <-> H2O + FMN + Sulfite + RCHO | cytosol | 1.14.14.5 | lmo:lmo2351 or pam:PANA_1376 or bbt:BBta_4737 | -
thiosulfate:cyanide sulfurtranserase | HCN + H2S2O3 <-> Thiocyanate + H+ + Sulfite | cytosol | 2.8.1.1 | ksd:KS2013_81 | -
3'-Phospho-5'-Adenylyl Sulfate 3'-Phosphohydrolase | H2O + 3-phosphoadenylylsulfate -> Phosphate + APS | cytosol | 3.1.3.7 | lmo:lmo1575 or mrb:Mrub_0480 | -
L-Homocysteine Hydrogen-Sulfide-Lyase (Deaminating; 2-Oxobutanoate-Forming) | H2O + Homocysteine -> NH3 + H+ + 2-Oxobutyrate + H2S | cytosol | 4.4.1.2 | - | -
rxn40040_c | 5 H2O + 8 Cytochrome c3+ + H2S2O3 <-> 2 Sulfate + 11 H+ + 8 Cytochrome c2+ | cytosol | - | - | -

Genes: lmo:lmo2351, pam:PANA_1376, bbt:BBta_4737, lmo:lmo1575, mrb:Mrub_0480, ksd:KS2013_81

Subsystem: Sulfur metabolism